Nucleotide Metabolism: Nucleotide Sugars Metabolism in an organism or community that the file does not name
Subsystem of Model Exported from COBRA Toolbox (Diogo-Antunes/MastersProject), a genome-scale metabolic model of an organism or community that the file does not name. It holds 4 reactions and 4 genes.

1. Glucose-1-phosphate thymidylyltransferase, EC 2.7.7.24
   DTTP + D-Glucose-1-phosphate + H+ -> DTDPglucose + Diphosphate  (cytosol)
   Genes: BZO99_RS02920
   Evidence: PMID 23974365, 26970054, 29147021, 25527553, 29020004

2. DTDPglucose 4,6-dehydratase, EC 4.2.1.46
   DTDPglucose -> DTDP-4-dehydro-6-deoxy-D-glucose + H2O-H2O  (cytosol)
   Genes: BZO99_RS02900
   Evidence: PMID 23974365, 26970054, 29147021, 25527553, 29020004

3. DTDP-4-dehydrorhamnose 3,5-epimerase, EC 5.1.3.13
   DTDP-4-dehydro-6-deoxy-D-glucose <-> DTDP-4-dehydro-6-deoxy-L-mannose  (cytosol)
   Genes: BZO99_RS02910
   Evidence: PMID 23974365, 26970054, 29147021, 25527553, 29020004

4. DTDP-4-dehydrorhamnose reductase, EC 1.1.1.133
   DTDP-4-dehydro-6-deoxy-L-mannose + H+ + Nicotinamide-adenine-dinucleotide-phosphate-reduced <-> DTDP-L-rhamnose + Nicotinamide-adenine-dinucleotide-phosphate  (cytosol)
   Genes: BZO99_RS02895
   Evidence: PMID 23974365, 26970054, 29147021, 25527553, 29020004